Glutathione metabolism in an organism or community that the file does not name
Subsystem of SRR9220400.asm1 (Gibbons-Lab/2021_microbiome_course_data), a genome-scale metabolic model of an organism or community that the file does not name. It holds 3 reactions and 4 genes.
The model file names no subsystems; reactions are grouped by the subsystem or pathway that their identifiers have in BiGG, VMH, KEGG or MetaCyc, so a group may be only a fragment of its pathway.

1. Glutathione peroxidase (GTHPe), EC 1.11.1.9
   2 Reduced glutathione + Hydrogen peroxide -> Oxidized glutathione + 2 H2O  (extracellular space)
   Genes: k141_130_100
   Rhea 16833, 16834; KEGG R00274; MetaNetX MNXR100446

2. Glutathione peridoxase (GTHPi), EC 1.11.1.9
   2 Reduced glutathione + Hydrogen peroxide -> Oxidized glutathione + 2 H2O  (cytosol)
   Genes: k141_130_100 or k141_130_44 or k141_82_25
   Rhea 16833, 16834; KEGG R00274; MetaNetX MNXR100446

3. Glutathione hydralase (periplasmic) (GTHRDH_syn), EC 3.4.19.13
   Reduced glutathione + H2O -> Cys Gly + L-Glutamate  (cytosol)
   Genes: k141_41_107
   Rhea 28807, 28808; KEGG R00494; MetaNetX MNXR100136

Genes: k141_130_100, k141_130_44, k141_82_25, k141_41_107